# Cardiolipin Biosynthesis CL(i-12:0/i-18:0/i-20:0/a-25:0) (SMP0053257, PW054165)

Organism: Homo sapiens
Category: Disease

## Reactions and transport
1. NADH + Dihydroxyacetone phosphate + Hydrogen Ion => NAD + Glycerol 3-phosphate; catalysed by Glycerol-3-phosphate dehydrogenase [NAD(+)], cytoplasmic (GPD1)
2. Isododecanoyl-CoA + Glycerol 3-phosphate => Coenzyme A + LPA(i-12:0/0:0); catalysed by Glycerol-3-phosphate acyltransferase 1, mitochondrial (GPAM)
3. LPA(i-12:0/0:0) + Isooctadecanoyl-CoA => Coenzyme A + PA(i-12:0/i-18:0); catalysed by 1-acyl-sn-glycerol-3-phosphate acyltransferase epsilon (AGPAT5)
4. Cytidine triphosphate + PA(i-12:0/i-18:0) => CDP-DG(i-12:0/i-18:0) + Pyrophosphate; catalysed by Phosphatidate cytidylyltransferase 2 (CDS2); EC 2.7.7.41
5. CDP-DG(i-12:0/i-18:0) + Glycerol 3-phosphate => Cytidine monophosphate + PGP(i-12:0/i-18:0); catalysed by CDP-diacylglycerol--glycerol-3-phosphate 3-phosphatidyltransferase, mitochondrial (PGS1); EC 2.7.8.5
6. Water + PGP(i-12:0/i-18:0) => PG(i-12:0/i-18:0) + Phosphate; catalysed by Phosphatidylglycerophosphatase and protein-tyrosine phosphatase 1 (PTPMT1)
7. CDP-DG(i-20:0/a-25:0) + PG(i-12:0/i-18:0) => Cytidine monophosphate + CL(i-12:0/i-18:0/i-20:0/a-25:0); catalysed by Cardiolipin synthase (CRLS1)

## Linked pathways
Glycolysis via Dihydroxyacetone phosphate

## Proteins
Phosphatidate cytidylyltransferase 2 (CDS2, O95674); Cardiolipin synthase (CRLS1, Q9UJA2); CDP-diacylglycerol--glycerol-3-phosphate 3-phosphatidyltransferase, mitochondrial (PGS1, Q32NB8); Glycerol-3-phosphate acyltransferase 1, mitochondrial (GPAM, Q9HCL2); Glycerol-3-phosphate dehydrogenase [NAD(+)], cytoplasmic (GPD1, P21695); Phosphatidylglycerophosphatase and protein-tyrosine phosphatase 1 (PTPMT1, Q8WUK0); 1-acyl-sn-glycerol-3-phosphate acyltransferase epsilon (AGPAT5, Q9NUQ2)

## Metabolites
CDP-DG(i-12:0/i-18:0); CDP-DG(i-20:0/a-25:0); CL(i-12:0/i-18:0/i-20:0/a-25:0); Coenzyme A; Cytidine monophosphate; Cytidine triphosphate; Dihydroxyacetone phosphate; Glycerol 3-phosphate; Hydrogen Ion; Isododecanoyl-CoA; Isooctadecanoyl-CoA; LPA(i-12:0/0:0); NAD; NADH; PA(i-12:0/i-18:0); PG(i-12:0/i-18:0); PGP(i-12:0/i-18:0); Phosphate; Pyrophosphate; Water

## Description
Cardiolipin (CL) is an important component of the inner mitochondrial membrane where it constitutes about 20% of the total lipid composition. It is essential for the optimal function of numerous enzymes that are involved in mitochondrial energy metabolism. (Wikipedia) Cardiolipin biosynthesis occurs mainly in the mitochondria, but there also exists an alternative synthesis route for CDP-diacylglycerol that takes place in the endoplasmic reticulum. This second route may supplement this pathway. All membrane-localized enzymes are coloured dark green in the image. First, dihydroxyacetone phosphate (or glycerone phosphate) from glycolysis is used by the cytosolic enzyme glycerol-3-phosphate dehydrogenase [NAD(+)] to synthesize sn-glycerol 3-phosphate. Second, the mitochondrial outer membrane enzyme glycerol-3-phosphate acyltransferase esterifies an acyl-group to the sn-1 position of sn-glycerol 3-phosphate to form 1-acyl-sn-glycerol 3-phosphate (lysophosphatidic acid or LPA). Third, the enzyme 1-acyl-sn-glycerol-3-phosphate acyltransferase converts LPA into phosphatidic acid (PA or 1,2-diacyl-sn-glycerol 3-phosphate) by esterifying an acyl-group to the sn-2 position of the glycerol backbone. PA is then transferred to the inner mitochondrial membrane to continue cardiolipin synthesis. Fourth, magnesium-dependent phosphatidate cytidylyltransferase catalyzes the conversion of PA into CDP-diacylglycerol. Fifth, CDP-diacylglycerol--glycerol-3-phosphate 3-phosphatidyltransferase synthesizes phosphatidylglycerophosphate (PGP). Sixth, phosphatidylglycerophosphatase and protein-tyrosine phosphatase dephosphorylates PGP to form phosphatidylglycerol (PG). Last, cardiolipin synthase catalyzes the synthesis of cardiolipin by transferring a phosphatidyl group from a second CDP-diacylglycerol to PG. It requires a divalent metal cation cofactor. Newly synthesized cardiolipins undergo remodeling, a process carried out by the enzyme tafazzin. A mutated tafazzin gene disrupts this post-synthetic remodeling and causes Barth syndrome (BTHS), an X-linked human disease (PMID: 16973164). BTHS patients seem to lack acyl specificity and consequently, many potential cardiolipin species can exist (PMID: 16226238).

## References
PMID 16678169, PMID 21173190, PMID 22409430, PMID 18238778, PMID 16460752, PMID 24549054, PMID 7772607, PMID 14702039, PMID 17974005